Exchange and demand reactions in Thalassospira xiamenensis M-5 = DSM 17429
Subsystem of KBase model GCF_000300235.2, a genome-scale metabolic model of Thalassospira xiamenensis M-5 = DSM 17429. It holds 101 reactions.

Boundary reactions, extracellular space, leaves the system: Gly-Gln; Amylotriose; BET; Gly-Cys; L-Aspartate; D-Mannitol; Ubiquinone-8; L-methionine R-oxide; Gly-Met; Spermidine; Maltohexaose; gly-asp-L; N-Acetyl-D-glucosamine; Fumarate; Gly-Phe; Ornithine; Thyminose; Glycerol-3-phosphate; Thiamin; D-Methionine; Phenylpropanoate; Sorbitol; Hg2+; Sucrose; Maltose; Nitrite; Ala-His; Uracil; Ursin; Cys-Gly; L-Glutamine; Ala-Gln; L-Valine; Cd2+; BIOT; L-alanylglycine; Ala-Leu; L-Methionine S-oxide; L-Glutamate; GLUM; L-Histidine; L-Arabinose; Pb; L-Methionine; Arsenate; CO2; Succinate; Gly-Tyr; Galactose; ala-L-asp-L; Gly-Leu; ala-L-glu-L; L-Lysine; Nitrate; Ferrichrome; gly-glu-L; met-L-ala-L; ocdca; Palmitate; Xylose; L-Leucine; Ubiquinol-8; 4-Hydroxy-benzylalcohol; D-Ribose; Arsenite; gly-pro-L; Myristic acid; PPi; Putrescine; TRHL; L-Proline; Salicin; L-Isoleucine; Dulcose; D-Mannose; L-Lactate; Choline; ala-L-Thr-L; Fe(III)dicitrate; gly-asn-L; Citrate; D-Fructose.
Boundary reactions, extracellular space, both ways: Ca2+; O2; H+; Sulfate; Mn2+; Cl-; fe3; K+; Co2+; Phosphate; Cu2+; Zn2+; Mg; D-Glucose; NH3; Na+; H2O.
Boundary reactions, cytosol, leaves the system: Biomass; S-Adenosyl-4-methylthio-2-oxobutanoate.